heterolactic fermentation in an organism or community that the file does not name
Subsystem of output_orthofinder_from_IAI1 (PaulineGHG/aucomana), a genome-scale metabolic model of an organism or community that the file does not name. It holds 15 reactions and 27 genes.

1. enolase
   2-phospho-D-glycerate <-> H2O + phosphoenolpyruvate  (cytosol)
   Genes: (EC042_1728) or (EC042_2978) or (EC042_1728)

2. pyruvate kinase I
   H+ + phosphoenolpyruvate + ADP -> pyruvate + ATP  (cytosol)
   Genes: (EC042_1843) or (EC042_2021)

3. fermentative D-lactate dehydrogenase, NAD-dependent
   (R)-lactate + NAD+ <-> pyruvate + NADH + H+  (cytosol)
   Genes: (EC042_2366) or (EC042_1527)

4. fused acetaldehyde-CoA dehydrogenase; iron-dependent alcohol dehydrogenase; pyruvate-formate lyase deactivase
   ethanol + NAD+ <-> acetaldehyde + NADH + H+  (cytosol)
   Genes: (EC042_1611) or (EC042_1294) or (EC042_3900) or (EC042_2652) or (EC042_0393)

5. fused acetaldehyde-CoA dehydrogenase; iron-dependent alcohol dehydrogenase; pyruvate-formate lyase deactivase
   acetaldehyde + CoA + NAD+ <-> acetyl-CoA + NADH + H+  (cytosol)
   Genes: (EC042_1294) or (EC042_2654) or (EC042_0388)

6. putative fused malic enzyme oxidoreductase; putative phosphotransacetylase
   phosphate + acetyl-CoA <-> acetyl phosphate + CoA  (cytosol)
   Genes: (EC042_2662) or (EC042_2657) or (EC042_2538)

7. manno(fructo)kinase
   β-D-fructofuranose + ATP -> H+ + β-D-fructofuranose 6-phosphate + ADP  (cytosol)
   Genes: EC042_0427

8. glucosephosphate isomerase
   D-glucopyranose 6-phosphate <-> β-D-fructofuranose 6-phosphate  (cytosol)
   Genes: EC042_4395

9. glyceraldehyde-3-phosphate dehydrogenase C
   D-glyceraldehyde 3-phosphate + phosphate + NAD+ <-> H+ + 3-phospho-D-glyceroyl phosphate + NADH  (cytosol)
   Genes: (EC042_1945) or (EC042_1547)

10. phosphoglycerate kinase
   3-phospho-D-glycerate + ATP <-> 3-phospho-D-glyceroyl phosphate + ADP  (cytosol)
   Genes: EC042_3135

11. glucokinase
   D-glucopyranose + ATP -> D-glucopyranose 6-phosphate + ADP + H+  (cytosol)
   Genes: EC042_2607

12. glucose-6-phosphate dehydrogenase
   D-glucopyranose 6-phosphate + NADP+ -> 6-phospho D-glucono-1,5-lactone + NADPH + H+  (cytosol)
   Genes: EC042_2019

13. 6-phosphogluconolactonase
   6-phospho D-glucono-1,5-lactone + H2O -> H+ + D-gluconate 6-phosphate  (cytosol)
   Genes: EC042_0786

14. D-ribulose-5-phosphate 3-epimerase
   D-ribulose 5-phosphate <-> D-xylulose 5-phosphate  (cytosol)
   Genes: EC042_3647

15. phosphoglycero mutase III, cofactor-independent
   2-phospho-D-glycerate <-> 3-phospho-D-glycerate  (cytosol)
   Genes: (EC042_3922) or (EC042_0775)